# Cardiolipin Biosynthesis CL(i-15:0/i-20:0/23:0/i-24:0) (PW557235)

Organism: Mus musculus
Category: Metabolic
Propagated by homology from PW502474

## Summary
Cardiolipin (CL) is an important component of the inner mitochondrial membrane where it constitutes about 20% of the total lipid composition. It is essential for the optimal function of numerous enzymes that are involved in mitochondrial energy metabolism (Wikipedia). Cardiolipin biosynthesis occurs mainly in the mitochondria, but there also exists an alternative synthesis route for CDP-diacylglycerol that takes place in the endoplasmic reticulum. This second route may supplement this pathway. All membrane-localized enzymes are coloured dark green in the image. First, dihydroxyacetone phosphate (or glycerone phosphate) from glycolysis is used by the cytosolic enzyme glycerol-3-phosphate dehydrogenase [NAD(+)] to synthesize sn-glycerol 3-phosphate. Second, the mitochondrial outer membrane enzyme glycerol-3-phosphate acyltransferase esterifies an acyl-group to the sn-1 position of sn-glycerol 3-phosphate to form 1-acyl-sn-glycerol 3-phosphate (lysophosphatidic acid or LPA). Third, the enzyme 1-acyl-sn-glycerol-3-phosphate acyltransferase converts LPA into phosphatidic acid (PA or 1,2-diacyl-sn-glycerol 3-phosphate) by esterifying an acyl-group to the sn-2 position of the glycerol backbone. PA is then transferred to the inner mitochondrial membrane to continue cardiolipin synthesis. Fourth, magnesium-dependent phosphatidate cytidylyltransferase catalyzes the conversion of PA into CDP-diacylglycerol. Fifth, CDP-diacylglycerol--glycerol-3-phosphate 3-phosphatidyltransferase synthesizes phosphatidylglycerophosphate (PGP). Sixth, phosphatidylglycerophosphatase and protein-tyrosine phosphatase dephosphorylates PGP to form phosphatidylglycerol (PG). Last, cardiolipin synthase catalyzes the synthesis of cardiolipin by transferring a phosphatidyl group from a second CDP-diacylglycerol to PG. It requires a divalent metal cation cofactor.

## Reactions among these elements
1. Dihydroxyacetone phosphate + NADH => Glycerol 3-phosphate + NAD; enzyme: Glycerol-3-phosphate dehydrogenase [NAD(+)], cytoplasmic (Gpd1)
2. Isopentadecanoyl-CoA + Glycerol 3-phosphate => Coenzyme A + LysoPA(i-15:0/0:0); enzyme: Glycerol-3-phosphate acyltransferase

## Proteins
Glycerol-3-phosphate dehydrogenase [NAD(+)], cytoplasmic (Gpd1, P13707); Glycerol-3-phosphate dehydrogenase [NAD(+)], cytoplasmic (Gpd1, Q5DTS5); 1-Acyl-sn-glycerol-3-phosphate acyltransferase epsilon (Agpat5, Q9D1E8); 1-acyl-sn-glycerol-3-phosphate acyltransferase epsilon (Agpat5, Q8CGN6); Phosphatidate cytidylyltransferase 2 (Cds2, Q99L43); Phosphatidate cytidylyltransferase 2 (Cds2, Q6NSU1); CDP-diacylglycerol--glycerol-3-phosphate 3-phosphatidyltransferase, mitochondrial (Pgs1, Q8BHF7); CDP-diacylglycerol--glycerol-3-phosphate 3-phosphatidyltransferase, mitochondrial (Pgs1, Q8R4R7); Phosphatidylglycerophosphatase and protein-tyrosine phosphatase 1 (Ptpmt1, Q66GT5); Phosphatidylglycerophosphatase and protein-tyrosine phosphatase 1 (Ptpmt1, Q9D622); Glycerol-3-phosphate acyltransferase; Cardiolipin synthase

## Genes in the diagram
Gpam, Crls1

## Metabolites
CDP-DG(i-15:0/i-20:0); Coenzyme A; Cytidine monophosphate; Cytidine triphosphate; Dihydroxyacetone phosphate; Glycerol 3-phosphate; Hydrogen Ion; Isoeicosanoyl-CoA; Isopentadecanoyl-CoA; LysoPA(i-15:0/0:0); NAD; NADH; PG(16:0/16:0); Phosphate; Pyrophosphate; Water